Arginine and proline metabolism in Acinetobacter baumannii AC30
Subsystem of AGORA2 Acinetobacter baumannii AC30, a genome-scale metabolic model of Acinetobacter baumannii AC30, version 2.01. It holds 27 reactions and 33 genes.

- trans-4-hydroxy-L-proline <=> cis-4-Hydroxy-D-proline in the cytosol. trans-4-Hydroxy-L-proline 2-epimerase (EC 5.1.1.8), encoded by Acinetobacter_baumannii_AC30__.RAST.CDS.1074. MetaNetX MNXR85052.
- cis-4-Hydroxy-D-proline + O2 => 1-Pyrroline-4-hydroxy-2-carboxylate + Hydrogen peroxide + proton in the cytosol. cis-4-Hydroxy-D-proline:oxygen oxidoreductase (deaminating) (EC 1.4.3.3), encoded by Acinetobacter_baumannii_AC30__.RAST.CDS.1073. MetaNetX MNXR5468.
- 1-Pyrroline-4-hydroxy-2-carboxylate + Water + proton <=> 2,5-Dioxopentanoate + Ammonium in the cytosol. 1-Pyrroline-4-hydroxy-2-carboxylate aminohydrolase (decyclizing) (EC 3.5.4.22), encoded by Acinetobacter_baumannii_AC30__.RAST.CDS.1077. MetaNetX MNXR93752.
- 5-Deoxyadenosine + Water => 5-deoxyribose + Adenine in the cytosol. 5-deoxyadenosine nuclosidase, no gene assigned.
- N-acetyl-L-glutamate(2-) + ATP => N-acetyl-L-gamma-glutamyl phosphate(3-) + ADP in the cytosol. acetylglutamate kinase (EC 2.7.2.8), encoded by 1224747.3.3423_19_1.peg. MetaNetX MNXR382.
- N(2)-acetyl-L-ornithine + 2-Oxoglutarate <=> 2-acetamido-5-oxopentanoate + L-glutamate in the cytosol. acetylornithine transaminase (EC 2.6.1.11), encoded by 1224747.3.1170_7.peg. MetaNetX MNXR30610.
- ATP + L-glutamate => ADP + L-Glutamate 5-phosphate in the cytosol. glutamate 5-kinase (EC 2.7.2.11), encoded by 1224747.3.259.peg. MetaNetX MNXR32778.
- L-Glutamate 5-phosphate + proton + Nicotinamide adenine dinucleotide phosphate - reduced <=> L-Glutamate 5-semialdehyde + Nicotinamide adenine dinucleotide phosphate + hydrogenphosphate in the cytosol. Glutamate-5-semialdehyde dehydrogenase, reversible (EC 1.2.1.41), encoded by 1224747.3.1952.peg. MetaNetX MNXR2454.
- S-Adenosyl-L-methionine + proton => S-Adenosylmethioninamine + Carbon dioxide in the cytosol. Adenosylmethionine Decarboxylase (EC 4.1.1.50), no gene assigned. Rhea 15984; KEGG R00178; MetaNetX MNXR95455.
- Allophanate + Water + 3 proton => 2 Carbon dioxide + 2 Ammonium in the cytosol. allophanate hydrolase (EC 3.5.1.54), encoded by Acinetobacter_baumannii_AC30__.RAST.CDS.529 or (Acinetobacter_baumannii_AC30__.RAST.CDS.548 and Acinetobacter_baumannii_AC30__.RAST.CDS.548). MetaNetX MNXR81667.
- L-arginine + Water => L-citrulline + Ammonium in the cytosol. Arginine deiminase (EC 3.5.3.6), no gene assigned. MetaNetX MNXR81722.
- L-arginine + Succinyl-CoA => Coenzyme A + proton + N2-Succinyl-L-arginine in the cytosol. Arginine succinyltransferase (EC 2.3.1.109), encoded by Acinetobacter_baumannii_AC30__.RAST.CDS.1816. MetaNetX MNXR879.
- 2 Water + 2 proton + N2-Succinyl-L-arginine => Carbon dioxide + 2 Ammonium + N2-Succinyl-L-ornithine in the cytosol. Succinylarginine dihydrolase (EC 2.6.1.69), encoded by Acinetobacter_baumannii_AC30__.RAST.CDS.1814. MetaNetX MNXR84149.
- 2-Oxoglutarate + N2-Succinyl-L-ornithine => L-glutamate + N2-Succinyl-L-glutamate 5-semialdehyde in the cytosol. Succinylornithine transaminase (EC 2.6.1.81), encoded by Acinetobacter_baumannii_AC30__.RAST.CDS.1817. MetaNetX MNXR32423.
- Water + Nicotinamide adenine dinucleotide + N2-Succinyl-L-glutamate 5-semialdehyde => 2 proton + Nicotinamide adenine dinucleotide - reduced + N2-Succinyl-L-glutamate in the cytosol. Succinylglutamic semialdehyde dehydrogenase (EC 1.2.1.71), encoded by Acinetobacter_baumannii_AC30__.RAST.CDS.1815. MetaNetX MNXR4831.
- Water + N2-Succinyl-L-glutamate => L-glutamate + Succinate in the cytosol. Succinylglutamate desuccinylase (EC 3.5.1.96), encoded by Acinetobacter_baumannii_AC30__.RAST.CDS.1813. MetaNetX MNXR32394.
- ATP + Carbon dioxide + Ammonium <=> ADP + Carbamoyl phosphate + 2 proton in the cytosol. Carbamate kinase (EC 2.7.2.2), no gene assigned. MetaNetX MNXR81878.
- 2-Oxoglutarate + erythro-4-hydroxy-L-glutamate(1-) => 4-hydroxy-2-oxoglutarate(2-) + L-glutamate in the cytosol. L-Erythro-4-Hydroxyglutamate:2-Oxoglutarate Aminotransferase (EC 2.6.1.1), encoded by Acinetobacter_baumannii_AC30__.RAST.CDS.3321 or Acinetobacter_baumannii_AC30__.RAST.CDS.28 or Acinetobacter_baumannii_AC30__.RAST.CDS.3322 or Acinetobacter_baumannii_AC30__.RAST.CDS.263 or Acinetobacter_baumannii_AC30__.RAST.CDS.3219 or Acinetobacter_baumannii_AC30__.RAST.CDS.3106. MetaNetX MNXR33771.
- 4-hydroxy-2-oxoglutarate(2-) <=> glyoxylate + Pyruvate in the cytosol. 2-dehydro-3-deoxy-phosphogluconate aldolase (EC 4.1.2.14), encoded by Acinetobacter_baumannii_AC30__.RAST.CDS.1944 and Acinetobacter_baumannii_AC30__.RAST.CDS.1944. MetaNetX MNXR1487.
- 5-Methylthioadenosine + Water => 5-Methylthio-D-ribose + Adenine in the cytosol. methylthioadenosine nucleosidase (EC 3.2.2.16), encoded by Acinetobacter_baumannii_AC30__.RAST.CDS.1038 and Acinetobacter_baumannii_AC30__.RAST.CDS.1038. MetaNetX MNXR3638.
- Ornithine => Ammonium + L-proline in the cytosol. ornithine cyclodeaminase (EC 4.3.1.12), encoded by 1224747.3.2588.peg. MetaNetX MNXR83536.
- Nicotinamide adenine dinucleotide phosphate + L-proline <=> 1-Pyrroline-5-carboxylate + 2 proton + Nicotinamide adenine dinucleotide phosphate - reduced in the cytosol. L-ProlineNADP+ 5-oxidoreductase (EC 1.5.1.2), encoded by Acinetobacter_baumannii_AC30__.RAST.CDS.598 or Acinetobacter_baumannii_AC30__.RAST.CDS.2063. MetaNetX MNXR7299.
- Nicotinamide adenine dinucleotide + L-proline => 1-Pyrroline-5-carboxylate + 2 proton + Nicotinamide adenine dinucleotide - reduced in the cytosol. L-ProlineNAD+ 5-Oxidoreductase (EC 1.5.1.2, 1.5.99.8), encoded by Acinetobacter_baumannii_AC30__.RAST.CDS.598 or Acinetobacter_baumannii_AC30__.RAST.CDS.2063. Rhea 14108; KEGG R01248; MetaNetX MNXR102303.
- Flavin adenine dinucleotide oxidized + L-proline => 1-Pyrroline-5-carboxylate + Flavin adenine dinucleotide reduced + proton in the cytosol. Proline Dehydrogenase (EC 1.5.-.-, 1.5.99.8), encoded by Acinetobacter_baumannii_AC30__.RAST.CDS.3037. KEGG R10507; MetaNetX MNXR103187.
- 2-Oxoglutarate + Ornithine => L-Glutamate 5-semialdehyde + L-glutamate in the cytosol. ornithine transaminase (EC 2.6.1.13), no gene assigned. MetaNetX MNXR32050.
- trans-4-hydroxy-L-proline + Flavin adenine dinucleotide oxidized <=> L-1-Pyrroline-3-hydroxy-5-carboxylate + Flavin adenine dinucleotide reduced + proton in the cytosol. Proline dehydrogenase (trans-4-Hydroxy-L-proline) (EC 1.5.99.8), encoded by Acinetobacter_baumannii_AC30__.RAST.CDS.3037. MetaNetX MNXR85051.
- Water + 2 proton + Urea => Carbon dioxide + 2 Ammonium in the cytosol. urease (EC 3.5.1.5), encoded by (Acinetobacter_baumannii_AC30__.RAST.CDS.3497 and Acinetobacter_baumannii_AC30__.RAST.CDS.3499 and Acinetobacter_baumannii_AC30__.RAST.CDS.3498) or (Acinetobacter_baumannii_AC30__.RAST.CDS.3501 and Acinetobacter_baumannii_AC30__.RAST.CDS.3502 and Acinetobacter_baumannii_AC30__.RAST.CDS.3496 and Acinetobacter_baumannii_AC30__.RAST.CDS.3500). MetaNetX MNXR84402.